glycogen biosynthesis I (from ADP-D-Glucose) in Thalassiosira pseudonana
Subsystem of phaeogem Thalassiosira pseudonana, a genome-scale metabolic model of Thalassiosira pseudonana. It holds 3 reactions and 8 genes.

- α-D-glucopyranose 1-phosphate <=> D-glucopyranose 6-phosphate in the cytosol. phosphoglucomutase, encoded by (THAPSDRAFT_25753) or (THAPS_263111) or (THAPSDRAFT_262059) or (THAPSDRAFT_260958) or (THAPSDRAFT_270348) or (THAPSDRAFT_268621).
- a (1→4)-α-D-glucan => a glycogen in the cytosol. (1->4)-alpha-D-glucan:(1->4)-alpha-D-glucan 6-alpha-D-[(1->4)-alpha-D-glucano]-transferase, encoded by THAPSDRAFT_bd2107.
- ADP-α-D-glucose + a (1→4)-α-D-glucan <=> a (1→4)-α-D-glucan + ADP in the cytosol. ADP-glucose:1,4-alpha-D-glucan 4-alpha-D-glucosyltransferase, encoded by THAPSDRAFT_22399.